One subsystem of lane122s000534_megahit (franciscozorrilla/soil_auxo), a genome-scale metabolic model of an organism or community that the file does not name: 3 reactions and 7 genes.
The model file names no subsystems; reactions are grouped by the subsystem or pathway that their identifiers have in BiGG, VMH, KEGG or MetaCyc, so a group may be only a fragment of its pathway.

1. L-arginine transport via ABC system, EC 3.6.3.21
   L-Arginine [extracellular space] + ATP [cytosol] + H2O [cytosol] → ADP [cytosol] + L-Arginine [cytosol] + H+ [cytosol] + Phosphate [cytosol]
   Genes: k141_12_flag_0_multi_314_9523_len_79123_7 and k141_41_flag_0_multi_295_9721_len_254171_203
   Rhea 29879, 29880; MetaNetX MNXR95952

2. Raffinose transport via ABC system (import)
   ATP [cytosol] + H2O [cytosol] + Raffinose [extracellular space] → ADP [cytosol] + H+ [cytosol] + Phosphate [cytosol] + Raffinose [cytosol]
   Genes: k141_26_flag_1_multi_321_0000_len_14831_7 and k141_26_flag_1_multi_321_0000_len_14831_8
   MetaNetX MNXR103417

3. L-threonine transport via ABC system
   ATP [cytosol] + H2O [cytosol] + L-Threonine [extracellular space] → ADP [cytosol] + H+ [cytosol] + Phosphate [cytosol] + L-Threonine [cytosol]
   Genes: k141_23_flag_1_multi_310_0000_len_322474_10 and k141_23_flag_1_multi_310_0000_len_322474_7 and k141_23_flag_1_multi_310_0000_len_322474_8
   MetaNetX MNXR104849

Subsystem: ATP-driven transport